One subsystem of Path2Models BMID000000142083, a genome-scale metabolic model of Bacillus megaterium WSH-002: 7 reactions and 11 genes.
The model assigns no subsystems; reactions are grouped by the KEGG pathway of their KEGG reaction, so a group may be only a fragment of its pathway. Arrows are two-way because the pipeline did not curate directions.

1. S-adenosylmethioninamine:spermidine 3-aminopropyltransferase, EC 2.5.1.16, 2.5.1.22
   H(+) + 5'-S-methyl-5'-thioadenosine + spermine(4+) <=> spermidine(3+) + S-adenosylmethioninaminium  (intracellular)
   Genes: BMWSH_0089 or BMWSH_4469

2. (R)-Pantoate:beta-alanine ligase (AMP-forming), EC 6.3.2.1
   H(+) + diphosphate(3-) + AMP + (R)-pantothenate <=> beta-alanine zwitterion + ATP + (R)-pantoate  (intracellular)
   Genes: BMWSH_3839

3. beta-alanine:2-oxoglutarate aminotransferase, EC 2.6.1.19, 2.6.1.55
   3-oxopropanoate + L-glutamate <=> beta-alanine zwitterion + 2-oxoglutarate  (intracellular)
   Genes: BMWSH_1154 or BMWSH_2861 or BMWSH_4168 or BMWSH_4298

4. L-aspartate 1-carboxy-lyase (beta-alanine-forming), EC 4.1.1.11, 4.1.1.15
   H(+) + L-aspartate(1-) <=> CO(2) + beta-alanine zwitterion  (intracellular)
   Genes: BMWSH_2746 or BMWSH_3838

5. L-Alanine:3-oxopropanoate aminotransferase, EC 2.6.1.18
   3-oxopropanoate + L-alanine zwitterion <=> beta-alanine zwitterion + pyruvate  (intracellular)
   Genes: BMWSH_1154 or BMWSH_2861 or BMWSH_4168 or BMWSH_4298

6. 3-Oxopropanoate:NAD+ oxidoreductase (decarboxylating, CoA-acetylating), EC 1.2.1.-, 1.2.1.18, 1.2.1.27
   CoA + 3-oxopropanoate + NAD(+) <=> NADH(2-) + CO(2) + acetyl-CoA(4-)  (intracellular)
   Genes: BMWSH_0814 or BMWSH_4751

7. 3-Oxopropanoate:NADP+ oxidoreductase (decarboxylating, CoA-acetylating), EC 1.2.1.-, 1.2.1.18
   CO(2) + acetyl-CoA(4-) + NADPH <=> CoA + 3-oxopropanoate + NADP(+)  (intracellular)
   Genes: BMWSH_0814 or BMWSH_4751

Genes: BMWSH_0089, BMWSH_4469, BMWSH_0814, BMWSH_4751, BMWSH_1154, BMWSH_2861, BMWSH_4168, BMWSH_4298, BMWSH_3839, BMWSH_2746, BMWSH_3838

Subsystem: beta-Alanine metabolism